One subsystem of AGORA2 Enterococcus faecalis SF24396, a genome-scale metabolic model of Enterococcus faecalis SF24396, version 2.01: 10 reactions and 9 genes.

reaction | equation | compartment | EC | gene rule | PMID
D-Fructose 1-Phosphate D-Glyceraldehyde-3-Phosphate-Lyase | D-Fructose 1-phosphate <-> Dihydroxyacetone phosphate + D-Glyceraldehyde | cytosol | 4.1.2.13 | UMO_RS08560 | -
Rhamnulose-1-phosphate aldolase | L-Rhamnulose 1-phosphate <-> Dihydroxyacetone phosphate + (S)-lactaldehyde | cytosol | 4.1.2.19 | UMO_RS05265 | -
Hexokinase (D-Mannose:ATP) | ATP + D-Mannose -> ADP + proton + D-Mannose 6-phosphate | cytosol | 2.7.1.1, 2.7.1.7 | - | -
Mannose-6-Phosphate Isomerase | D-Mannose 6-phosphate <-> D-Fructose 6-phosphate | cytosol | 5.3.1.8 | UMO_RS14030 | -
mannitol-1-phosphate 5-dehydrogenase | D-Mannitol 1-phosphate + Nicotinamide adenine dinucleotide <-> D-Fructose 6-phosphate + proton + Nicotinamide adenine dinucleotide - reduced | cytosol | 1.1.1.17 | UMO_RS05155 | -
sorbitol-6-phosphate dehydrogenase | Nicotinamide adenine dinucleotide + D-Sorbitol 6-phosphate <-> D-Fructose 6-phosphate + proton + Nicotinamide adenine dinucleotide - reduced | cytosol | 1.1.1.140 | UMO_RS03305 | -
Phosphomannomutase | D-Mannose 1-phosphate <-> D-Mannose 6-phosphate | cytosol | 5.4.2.8 | UMO_RS13465 | -
Hexokinase (D-Fructose:ATP) | ATP + D-Fructose -> ADP + D-Fructose 6-phosphate + proton | cytosol | 2.7.1.1, 2.7.1.4 | UMO_RS08595 | -
L-rhamnose isomerase | L-Rhamnose <-> L-Rhamnulose | cytosol | 5.3.1.14 | UMO_RS05260 | -
rhamnulokinase | ATP + L-Rhamnulose -> ADP + proton + L-Rhamnulose 1-phosphate | cytosol | 2.7.1.5 | UMO_RS05255 | -

Subsystem: Fructose and mannose metabolism